halo_keggmodel_1 (Halo-GEM): Arachidonic acid metabolism
Organism: an organism that the file does not name
4 reactions and 4 genes.

reaction | equation | compartment | EC | gene rule | PMID
phosphatidylcholine 2-acylhydrolase | H2O + Phosphatidylcholine <-> Arachidonate + 1-Acyl-sn-glycero-3-phosphocholine | system | 3.1.1.4 | g3182 | -
(5Z,13E)-(15S)-9alpha,11alpha-epidioxy-15-hydroxyprosta-5,13- dienoate E-isomerase | Prostaglandin H2 <-> Prostaglandin E2 | system | 5.3.99.3 | g3550 or g0306 | -
Glutathione: 5-HPETE oxidoreductase | 2 Glutathione + 5(S)-HPETE -> H2O + Glutathione disulfide + 5(S)-HETE | system | 1.11.1.9 | g0857 | -
Glutathione: 15-HPETE oxidoreductase | 2 Glutathione + 15(S)-HPETE -> H2O + Glutathione disulfide + (15S)-15-Hydroxy-5,8,11-cis-13-trans-eicosatetraenoate | system | 1.11.1.9 | g0857 | -